Glycolysis/gluconeogenesis in Blautia torques ERR1022479
Subsystem of AGORA2 Blautia torques ERR1022479, a genome-scale metabolic model of Blautia torques ERR1022479, version 2.01. It holds 29 reactions and 58 genes.

1. 6-phospho-beta-glucosidase (6PHBG), EC 3.2.1.86
   H2O + Salicin 6-phosphate => 2-(Hydroxymethyl)phenol + D-Glucose 6-phosphate  (cytosol)
   Genes: ERR1022479.contigs.RAST.CDS.1993 or ERR1022479.contigs.RAST.CDS.1988
   MetaNetX MNXR68225

2. alpha-D-Glucose 6-phosphate ketol-isomerase (G6PI), EC 5.3.1.9
   D-Glucose 6-phosphate <=> beta-D-glucose 6-phosphate  (cytosol)
   Genes: ERR1022479.contigs.RAST.CDS.2134 or ERR1022479.contigs.RAST.CDS.3088
   MetaNetX MNXR69084

3. beta-D-Glucose 6-phosphate ketol-isomerase (G6PI3), EC 5.3.1.9
   beta-D-glucose 6-phosphate <=> D-Fructose 6-phosphate  (cytosol)
   Genes: ERR1022479.contigs.RAST.CDS.3088 or ERR1022479.contigs.RAST.CDS.2134
   MetaNetX MNXR82946

4. Phosphofructokinase (PFK), EC 2.7.1.11
   ATP + D-Fructose 6-phosphate => ADP + D-Fructose 1,6-bisphosphate + H+  (cytosol)
   Genes: ERR1022479.contigs.RAST.CDS.5418 or ERR1022479.contigs.RAST.CDS.620 or ERR1022479.contigs.RAST.CDS.1796 or ERR1022479.contigs.RAST.CDS.2057 or ERR1022479.contigs.RAST.CDS.822 or ERR1022479.contigs.RAST.CDS.651
   MetaNetX MNXR102507

5. Fructose-Bisphosphate Aldolase (FBA), EC 4.1.2.13
   D-Fructose 1,6-bisphosphate <=> Dihydroxyacetone phosphate + Glyceraldehyde 3-phosphate  (cytosol)
   Genes: ERR1022479.contigs.RAST.CDS.2279 or ERR1022479.contigs.RAST.CDS.5668
   Rhea 14732; KEGG R01068; MetaNetX MNXR99459

6. Triose-Phosphate Isomerase (TPI), EC 5.3.1.1
   Dihydroxyacetone phosphate <=> Glyceraldehyde 3-phosphate  (cytosol)
   Genes: ERR1022479.contigs.RAST.CDS.908 or ERR1022479.contigs.RAST.CDS.4559
   KEGG R01015; MetaNetX MNXR104918

7. Glyceraldehyde-3-Phosphate Dehydrogenase (GAPD), EC 1.2.1.12, 1.2.1.59
   Glyceraldehyde 3-phosphate + NAD+ + phosphate <=> 3-Phospho-D-glyceroyl phosphate + H+ + NADH  (cytosol)
   Genes: ERR1022479.contigs.RAST.CDS.4557 or ERR1022479.contigs.RAST.CDS.910
   Rhea 10303; KEGG R01061; MetaNetX MNXR100040

8. Acylphosphatase (ACYP), EC 3.6.1.7
   3-Phospho-D-glyceroyl phosphate + H2O => 3-Phospho-D-glycerate + H+ + phosphate  (cytosol)
   Genes: ERR1022479.contigs.RAST.CDS.2159 or ERR1022479.contigs.RAST.CDS.2800
   KEGG R01515; MetaNetX MNXR95410

9. Phosphoglycerate Kinase (PGK), EC 2.7.2.3
   3-Phospho-D-glycerate + ATP <=> 3-Phospho-D-glyceroyl phosphate + ADP  (cytosol)
   Genes: ERR1022479.contigs.RAST.CDS.4558 or ERR1022479.contigs.RAST.CDS.909
   Rhea 14804; KEGG R01512; MetaNetX MNXR102538

10. Phosphoglycerate Mutase (PGM), EC 5.4.2.1, 5.4.2.11, 5.4.2.12
   D-Glycerate 2-phosphate <=> 3-Phospho-D-glycerate  (cytosol)
   Genes: ERR1022479.contigs.RAST.CDS.907 or ERR1022479.contigs.RAST.CDS.4562
   Rhea 15904; KEGG R01518; MetaNetX MNXR102547

11. Fructose-Bisphosphatase (FBP), EC 3.1.3.11
   D-Fructose 1,6-bisphosphate + H2O => D-Fructose 6-phosphate + phosphate  (cytosol)
   Genes: ERR1022479.contigs.RAST.CDS.3951 or ERR1022479.contigs.RAST.CDS.5303 or ERR1022479.contigs.RAST.CDS.1842
   MetaNetX MNXR99465

12. Glucose-6-Phosphate Isomerase (PGI), EC 5.3.1.9
   D-Glucose 6-phosphate <=> D-Fructose 6-phosphate  (cytosol)
   Genes: ERR1022479.contigs.RAST.CDS.2134 or ERR1022479.contigs.RAST.CDS.3088
   MetaNetX MNXR102535

13. phosphoglucomutase (PGMT2), EC 5.4.2.2
   beta D-Glucose 1-phosphate <=> beta-D-glucose 6-phosphate  (cytosol)
   Genes: ERR1022479.contigs.RAST.CDS.800
   MetaNetX MNXR6562

14. Phosphoglucomutase (PGMT), EC 5.4.2.2, 5.4.2.5, 5.4.2.8
   D-Glucose 1-phosphate <=> D-Glucose 6-phosphate  (cytosol)
   Genes: ERR1022479.contigs.RAST.CDS.3586
   KEGG R08639; MetaNetX MNXR102548

15. Salicin 6 phosphate glucohydrolase (6PHBG2), EC 3.2.1.86
   H2O + Salicin 6-phosphate => 2-(Hydroxymethyl)phenol + beta-D-glucose 6-phosphate  (cytosol)
   Genes: ERR1022479.contigs.RAST.CDS.1988 or ERR1022479.contigs.RAST.CDS.1993
   MetaNetX MNXR54928

16. Arbutin 6-phosphate glucohydrolase (AB6PGH), EC 3.2.1.86
   Arbutin 6-phosphate + H2O => D-Glucose 6-phosphate + Hydroquinone  (cytosol)
   Genes: ERR1022479.contigs.RAST.CDS.1988 or ERR1022479.contigs.RAST.CDS.1993
   MetaNetX MNXR80352

17. Arbutin 6-phosphate glucohydrolase (AB6PGH2), EC 3.2.1.86
   Arbutin 6-phosphate + H2O => beta-D-glucose 6-phosphate + Hydroquinone  (cytosol)
   Genes: ERR1022479.contigs.RAST.CDS.1993 or ERR1022479.contigs.RAST.CDS.1988
   MetaNetX MNXR79708

18. alcohol dehydrogenase (ethanol) (ALCD2x), EC 1.1.1.1, 1.1.1.71
   Ethanol + NAD+ <=> Acetaldehyde + H+ + NADH  (cytosol)
   Genes: ERR1022479.contigs.RAST.CDS.5202 or ERR1022479.contigs.RAST.CDS.5111 or ERR1022479.contigs.RAST.CDS.1434 or ERR1022479.contigs.RAST.CDS.3902 or ERR1022479.contigs.RAST.CDS.1211 or ERR1022479.contigs.RAST.CDS.353
   Rhea 25293; KEGG R00754; MetaNetX MNXR95725

19. 6-phospho-beta-glucosidase (BGLA1), EC 3.2.1.86
   6-Phospho-beta-D-glucosyl-(1,4)-D-glucose + H2O => D-Glucose 6-phosphate + D-glucose  (cytosol)
   Genes: ERR1022479.contigs.RAST.CDS.1993 or ERR1022479.contigs.RAST.CDS.1988
   MetaNetX MNXR93692

20. aldose 1-epimerase (glucose), reversible (GALM1r), EC 5.1.3.3
   beta D-glucose <=> D-glucose  (cytosol)
   Genes: ERR1022479.contigs.RAST.CDS.686 or ERR1022479.contigs.RAST.CDS.3153
   MetaNetX MNXR93728

21. Hexokinase (D-Glucose:ATP) (HEX1), EC 2.7.1.1, 2.7.1.2
   ATP + D-glucose => ADP + D-Glucose 6-phosphate + H+  (cytosol)
   Genes: ERR1022479.contigs.RAST.CDS.3850 or ERR1022479.contigs.RAST.CDS.1831
   Rhea 17828; KEGG R00299; MetaNetX MNXR100612

22. Enolase (ENO), EC 4.2.1.11
   D-Glycerate 2-phosphate <=> H2O + Phosphoenolpyruvate  (cytosol)
   Genes: ERR1022479.contigs.RAST.CDS.3673 or ERR1022479.contigs.RAST.CDS.3163 or ERR1022479.contigs.RAST.CDS.4284
   Rhea 10167; KEGG R00658; MetaNetX MNXR97932

23. Pyruvate Kinase (PYK), EC 2.7.1.40
   ADP + H+ + Phosphoenolpyruvate => ATP + Pyruvate  (cytosol)
   Genes: ERR1022479.contigs.RAST.CDS.4117 or ERR1022479.contigs.RAST.CDS.4568
   Rhea 18160; KEGG R00200; MetaNetX MNXR103371

24. L-Lactate Dehydrogenase (LDH_L), EC 1.1.1.27
   L-lactate + NAD+ <=> H+ + NADH + Pyruvate  (cytosol)
   Genes: ERR1022479.contigs.RAST.CDS.1336 or ERR1022479.contigs.RAST.CDS.2050
   Rhea 23447; KEGG R00703; MetaNetX MNXR101040

25. Pyruvate,phosphate dikinase. (PPDK), EC 2.7.9.1
   ATP + phosphate + Pyruvate => AMP + H+ + Phosphoenolpyruvate + Diphosphate  (cytosol)
   Genes: ERR1022479.contigs.RAST.CDS.4825 or ERR1022479.contigs.RAST.CDS.4308
   MetaNetX MNXR4389

26. fructose-1-phosphate kinase (FRUK), EC 2.7.1.56
   ATP + D-Fructose 1-phosphate => ADP + D-Fructose 1,6-bisphosphate + H+  (cytosol)
   Genes: (ERR1022479.contigs.RAST.CDS.4280 or ERR1022479.contigs.RAST.CDS.3198 or ERR1022479.contigs.RAST.CDS.844) and unknown gene
   MetaNetX MNXR2301

27. glucose-1-phosphate adenylyltransferase (GLGC), EC 2.7.7.27
   ATP + D-Glucose 1-phosphate + H+ => ADP alpha-D-glucoside(2-) + Diphosphate  (cytosol)
   Genes: (ERR1022479.contigs.RAST.CDS.5637 or ERR1022479.contigs.RAST.CDS.5638 or ERR1022479.contigs.RAST.CDS.2888 or ERR1022479.contigs.RAST.CDS.2889 or ERR1022479.contigs.RAST.CDS.1213 or ERR1022479.contigs.RAST.CDS.3475) and (ERR1022479.contigs.RAST.CDS.3476 or ERR1022479.contigs.RAST.CDS.2887 or ERR1022479.contigs.RAST.CDS.1214)
   MetaNetX MNXR33815

28. ATPD-glucose 6-phosphotransferase (HEXb), EC 2.7.1.1
   ATP + beta D-glucose => ADP + beta-D-glucose 6-phosphate + H+  (cytosol)
   Genes: ERR1022479.contigs.RAST.CDS.3850 or ERR1022479.contigs.RAST.CDS.1831
   MetaNetX MNXR5673

29. Phosphofructokinase (PFK_2), EC 2.7.1.11
   ATP + D-Tagatose 6-phosphate => ADP + H+ + D-Tagatose 1,6-biphosphate  (cytosol)
   Genes: ((ERR1022479.contigs.RAST.CDS.3198 or ERR1022479.contigs.RAST.CDS.844 or ERR1022479.contigs.RAST.CDS.4280) and unknown gene) or (ERR1022479.contigs.RAST.CDS.620 or ERR1022479.contigs.RAST.CDS.5418 or ERR1022479.contigs.RAST.CDS.2057 or ERR1022479.contigs.RAST.CDS.1796 or ERR1022479.contigs.RAST.CDS.822 or ERR1022479.contigs.RAST.CDS.651)
   MetaNetX MNXR4173